One subsystem of Gut microbiome atlas model msp_0144, a genome-scale metabolic model of [Clostridium] sp. CAG:138 (metagenomic species pangenome msp_0144): 5 reactions.
The model file names no subsystems; reactions are grouped by the subsystem or pathway that their identifiers have in BiGG, VMH, KEGG or MetaCyc, so a group may be only a fragment of its pathway.

- H2O + 3-Fumarylpyruvate => Pyruvate + H+ + Fumarate in the cytosol. 3-Fumarylpyruvate acylhydrolase (EC 3.7.1.5), no gene assigned.
- ATP + CoA + H+ + 4-Hydroxyphenylacetate => PPi + AMP + 4-Hydroxyphenylacetyl-CoA in the cytosol. 4-Hydroxyphenylacetate:CoA ligase (AMP-forming) (EC 6.2.1.30, 6.2.1.-), no gene assigned.
- 5-Carboxymethyl-2-hydroxymuconate => 5-Carboxy-2-oxohept-3-enedioate in the cytosol. 5-Carboxymethyl-2-hydroxymuconate (EC 5.3.3.10), no gene assigned.
- H+ + 5-Carboxy-2-oxohept-3-enedioate => CO2 + 2-Hydroxyhepta-2,4-dienedioate in the cytosol. 5-Oxopent-3-ene-1,2,5-tricarboxylate carboxy-lyase (EC 4.1.1.68), no gene assigned.
- 2-Hydroxyhepta-2,4-dienedioate => 2-Oxohept-3-enedioate in the cytosol. rxn02885 (EC 5.3.3.-), no gene assigned.

Subsystem: Tyrosine metabolism